Cardiolipin Biosynthesis CL(i-13:0/a-17:0/i-14:0/a-21:0)[rac] (PW374170)

Organism: Homo sapiens
Category: Metabolic

Description
Cardiolipin (CL) is an important component of the inner mitochondrial membrane where it constitutes about 20% of the total lipid composition. It is essential for the optimal function of numerous enzymes that are involved in mitochondrial energy metabolism (Wikipedia). Cardiolipin biosynthesis occurs mainly in the mitochondria, but there also exists an alternative synthesis route for CDP-diacylglycerol that takes place in the endoplasmic reticulum. This second route may supplement this pathway. All membrane-localized enzymes are coloured dark green in the image. First, dihydroxyacetone phosphate (or glycerone phosphate) from glycolysis is used by the cytosolic enzyme glycerol-3-phosphate dehydrogenase [NAD(+)] to synthesize sn-glycerol 3-phosphate. Second, the mitochondrial outer membrane enzyme glycerol-3-phosphate acyltransferase esterifies an acyl-group to the sn-1 position of sn-glycerol 3-phosphate to form 1-acyl-sn-glycerol 3-phosphate (lysophosphatidic acid or LPA). Third, the enzyme 1-acyl-sn-glycerol-3-phosphate acyltransferase converts LPA into phosphatidic acid (PA or 1,2-diacyl-sn-glycerol 3-phosphate) by esterifying an acyl-group to the sn-2 position of the glycerol backbone. PA is then transferred to the inner mitochondrial membrane to continue cardiolipin synthesis. Fourth, magnesium-dependent phosphatidate cytidylyltransferase catalyzes the conversion of PA into CDP-diacylglycerol. Fifth, CDP-diacylglycerol--glycerol-3-phosphate 3-phosphatidyltransferase synthesizes phosphatidylglycerophosphate (PGP). Sixth, phosphatidylglycerophosphatase and protein-tyrosine phosphatase dephosphorylates PGP to form phosphatidylglycerol (PG). Last, cardiolipin synthase catalyzes the synthesis of cardiolipin by transferring a phosphatidyl group from a second CDP-diacylglycerol to PG. It requires a divalent metal cation cofactor.

Proteins
Glycerol-3-phosphate dehydrogenase [NAD(+)], cytoplasmic (GPD1, P21695); 1-Acyl-sn-glycerol-3-phosphate acyltransferase epsilon (AGPAT5, Q9NUQ2); Phosphatidate cytidylyltransferase 2 (CDS2, O95674); CDP-diacylglycerol--glycerol-3-phosphate 3-phosphatidyltransferase, mitochondrial (PGS1, Q32NB8); Phosphatidylglycerophosphatase and protein-tyrosine phosphatase 1 (PTPMT1, Q8WUK0); Cardiolipin synthase (CRLS1, Q9UJA2); Glycerol-3-phosphate acyltransferase

Genes in the diagram
GPAM

Metabolites
Anteisoheptadecanoyl-CoA; CDP-DG(i-13:0/a-17:0); CDP-DG(i-14:0/a-21:0); Coenzyme A; Cytidine monophosphate; Cytidine triphosphate; Dihydroxyacetone phosphate; Glycerol 3-phosphate; Hydrogen Ion; Isotridecanoyl-CoA; LysoPA(i-13:0/0:0); NAD; NADH; PA(i-13:0/a-17:0); PG(16:0/16:0); PGP(i-13:0/a-17:0); Phosphate; Pyrophosphate; Water

Reactions among these elements
1. Dihydroxyacetone phosphate + NADH => Glycerol 3-phosphate + NAD; enzyme: Glycerol-3-phosphate dehydrogenase [NAD(+)], cytoplasmic (GPD1)
2. Isotridecanoyl-CoA + Glycerol 3-phosphate => Coenzyme A + LysoPA(i-13:0/0:0); enzyme: Glycerol-3-phosphate acyltransferase (GPAM)
3. LysoPA(i-13:0/0:0) + Anteisoheptadecanoyl-CoA => PA(i-13:0/a-17:0) + Coenzyme A; enzyme: 1-Acyl-sn-glycerol-3-phosphate acyltransferase epsilon (AGPAT5)
4. Cytidine triphosphate + PA(i-13:0/a-17:0) => Pyrophosphate + CDP-DG(i-13:0/a-17:0); enzyme: Phosphatidate cytidylyltransferase 2 (CDS2)
5. CDP-DG(i-13:0/a-17:0) + Glycerol 3-phosphate => PGP(i-13:0/a-17:0) + Cytidine monophosphate; enzyme: CDP-diacylglycerol--glycerol-3-phosphate 3-phosphatidyltransferase, mitochondrial (PGS1)

References
PMID 16678169, PMID 21173190, PMID 22409430, PMID 16460752